Phosphatidylcholine Biosynthesis PC(22:5(4Z,7Z,10Z,13Z,16Z)/15:0) (SMP0131236, PW132904)

Organism: Mus musculus
Category: Metabolite Pathway / Metabolic
Propagated by homology from PW015784

Description:
Phosphatidylcholines (PC) are a class of phospholipids that incorporate a phosphocholine headgroup into a diacylglycerol backbone. They are the most abundant phospholipid in eukaryotic cell membranes and has both structural and signalling roles. In eukaryotes, there exist two phosphatidylcholine biosynthesis pathways: the Kennedy pathway and the methylation pathway. The Kennedy pathway begins with the direct phosphorylation of free choline into phosphocholine followed by conversion into CDP-choline and subsequently phosphatidylcholine. It is the major synthesis route in animals. The methylation pathway involves the 3 successive methylations of phosphatidylethanolamine to form phosphatidylcholine. The first reaction of the Kennedy pathway involves the cytosol-localized enzyme choline/ethanolamine kinase catalyzing the conversion of choline into phosphocholine. Second, choline-phosphate cytidylyltransferase, localized to the endoplasmic reticulum membrane, catalyzes the conversion of phosphocholine to CDP-choline. Last, choline/ethanolaminephosphotransferase catalyzes phosphatidylcholine biosynthesis from CDP-choline. It requires either magnesium or manganese ions as cofactors. A parallel Kennedy pathway forms phosphatidylethanolamine from ethanolamine - the only difference being a different enzyme, ethanolamine-phosphate cytidylyltransferase, catalyzing the second step. Phosphatidylethanolamine is also synthesized from phosphatidylserine in the mitochondrial membrane by phosphatidylserine decarboxylase. Phosphatidylethanolamine funnels into the methylation pathway in which phosphatidylethanolamine N-methyltransferase (PEMT) then catalyzes three sequential N-methylation steps to convert phosphatidylethanolamine to phosphatidylcholine. PEMT uses S-adenosyl-L-methionine as a methyl donor.

Proteins:
Ethanolamine-phosphate cytidylyltransferase (Pcyt2, Q922E4); Phosphatidylethanolamine N-methyltransferase (Pemt, Q61907); Phosphatidylethanolamine N-methyltransferase (Pemt, Q8R0I1); Choline-phosphate cytidylyltransferase; Choline/ethanolamine kinase; Choline/EthanolaminePhosphoTransferase

Genes in the diagram:
Chka, Cept1

Metabolites:
Adenosine diphosphate; Adenosine triphosphate; Carbon dioxide; CDP-Choline; CDP-ethanolamine; Choline; Cytidine monophosphate; Cytidine triphosphate; DG(22:5(4Z,7Z,10Z,13Z,16Z)/15:0/0:0); Ethanolamine; Hydrogen Ion; O-Phosphoethanolamine; PC(22:5(4Z,7Z,10Z,13Z,16Z)/15:0); PE(22:5(4Z,7Z,10Z,13Z,16Z)/15:0); PE-NMe(22:5(4Z,7Z,10Z,13Z,16Z)/15:0); PE-NMe2(22:5(4Z,7Z,10Z,13Z,16Z)/15:0); Phosphorylcholine; PS(22:5(4Z,7Z,10Z,13Z,16Z)/15:0); Pyrophosphate; S-Adenosylhomocysteine; S-Adenosylmethionine

Reactions among these elements:
1. Ethanolamine + Adenosine triphosphate => O-Phosphoethanolamine + Adenosine diphosphate + Hydrogen Ion; catalysed by Choline/ethanolamine kinase (Chka)
2. Cytidine triphosphate + O-Phosphoethanolamine => Pyrophosphate + CDP-ethanolamine; catalysed by Ethanolamine-phosphate cytidylyltransferase (Pcyt2)
3. CDP-ethanolamine + DG(22:5(4Z,7Z,10Z,13Z,16Z)/15:0/0:0) => Cytidine monophosphate + PE(22:5(4Z,7Z,10Z,13Z,16Z)/15:0); catalysed by Choline/ethanolaminephosphotransferase
4. S-Adenosylmethionine + PE(22:5(4Z,7Z,10Z,13Z,16Z)/15:0) => S-Adenosylhomocysteine + PE-NMe(22:5(4Z,7Z,10Z,13Z,16Z)/15:0); catalysed by Phosphatidylethanolamine N-methyltransferase
5. PE-NMe(22:5(4Z,7Z,10Z,13Z,16Z)/15:0) + S-Adenosylmethionine => PE-NMe2(22:5(4Z,7Z,10Z,13Z,16Z)/15:0) + S-Adenosylhomocysteine; catalysed by Phosphatidylethanolamine N-methyltransferase
6. S-Adenosylmethionine + PE-NMe2(22:5(4Z,7Z,10Z,13Z,16Z)/15:0) => S-Adenosylhomocysteine + PC(22:5(4Z,7Z,10Z,13Z,16Z)/15:0); catalysed by Phosphatidylethanolamine N-methyltransferase
7. Choline + Adenosine triphosphate => Phosphorylcholine + Adenosine diphosphate; catalysed by Choline/ethanolamine kinase (Chka)
8. Phosphorylcholine + Cytidine triphosphate + Hydrogen Ion => CDP-Choline + Pyrophosphate; catalysed by Choline-phosphate cytidylyltransferase (Pcyt1a)
9. CDP-Choline + DG(22:5(4Z,7Z,10Z,13Z,16Z)/15:0/0:0) => Cytidine monophosphate + Hydrogen Ion + PC(22:5(4Z,7Z,10Z,13Z,16Z)/15:0); catalysed by Choline/ethanolaminephosphotransferase
10. PS(22:5(4Z,7Z,10Z,13Z,16Z)/15:0) => PE(22:5(4Z,7Z,10Z,13Z,16Z)/15:0) + Carbon dioxide; catalysed by Phosphatidylserine decarboxylase

References:
PMID 8307580, PMID 7918629, PMID 9148929, PMID 15489334, PMID 21183079, PMID 9714798, PMID 10706593, PMID 19468303